Nitrogen metabolism in Salmonella enterica subsp enterica serovar Typhi str Ty2
Subsystem of AGORA2 Salmonella enterica subsp enterica serovar Typhi str Ty2, a genome-scale metabolic model of Salmonella enterica subsp enterica serovar Typhi str Ty2, version 2.01. It holds 3 reactions and 3 genes.

- H2O + NAD+ + Ammonium ⇌ 2 H+ + Hydroxylamine + NADH in the cytosol. NADH:hydroxylamine oxidoreductase, encoded by T_RS10165 or WP_000458773.1.
- NADH + 2 Nitric oxide + 2 O2 → H+ + NAD+ + 2 Nitrate in the cytosol. nitric oxide dioxygenase (EC 1.14.12.17), encoded by 209261.6.323_88.peg.
- NADPH + 2 Nitric oxide + 2 O2 → H+ + NADP+ + 2 Nitrate in the cytosol. nitric oxide dioxygenase (EC 1.14.12.17), encoded by 209261.6.323_88.peg.

Genes: T_RS10165, WP_000458773.1, 209261.6.323_88.peg